bisabolene biosynthesis (engineered) in Acidaminococcus fermentans DSM 20731
Subsystem of Generated by homology with MetaCyc database (JunGeng/Microbiota-D3), a genome-scale metabolic model of Acidaminococcus fermentans DSM 20731. It holds 3 reactions and 2 genes.

reaction | equation | compartment | EC | gene rule | PMID
isopentenyl-diphosphate Delta-isomerase;isopentenyl-diphosphate delta-isomerase;isopentenyl diphosphate isomerase;isopentenyl pyrophosphate isomerase;IPP isomerase | isopentenyl diphosphate <-> dimethylallyl diphosphate | system | 5.3.3.2 | fni [WP_012938586.1] | -
geranyl pyrophosphate synthase;dimethylallyltransferase;geranylpyrophosphate synthase;geranyl diphosphate synthase;dimethylallyltranstransferase | dimethylallyl diphosphate + isopentenyl diphosphate -> geranyl diphosphate + diphosphate | system | 2.5.1.1 | WP_106787755.1 | -
farnesyl diphosphate synthase;omega,E,E-farnesyl diphosphate synthase;farnesyl pyrophosphate synthase | isopentenyl diphosphate + geranyl diphosphate -> (2E,6E)-farnesyl diphosphate + diphosphate | system | 2.5.1.10 | WP_106787755.1 | -